One subsystem of Soybean_GSMM (LucianaMartins26/DielModels), a genome-scale metabolic model of an organism or community that the file does not name: 6 reactions and 24 genes.
The model file names no subsystems; reactions are grouped by the subsystem or pathway that their identifiers have in BiGG, VMH, KEGG or MetaCyc, so a group may be only a fragment of its pathway.

1. ATP:L-aspartate 4-phosphotransferase
   ATP + L-Aspartate -> ADP + L-aspartyl-4-phosphate  (compartment p)
   Genes: GN7V-42560 or GN7V-43545 or GN7V-44712 or GN7V-49052 or GN7V-54425 or GN7V-60591 or GN7V-64126

2. L-Aspartate-4-semialdehyde:NADP+ oxidoreductase (phosphorylating)
   L-aspartyl-4-phosphate + NADPH + H+ -> L-aspartate-semialdehyde + NADP + phosphate  (compartment p)
   Genes: GN7V-45187 or GN7V-50871

3. 4-hydroxy-tetrahydrodipicolinate synthase
   L-aspartate-semialdehyde + Pyruvate -> Dihydrodipicolinate + H+ + 2 H2O  (compartment p)
   Genes: GN7V-58264 or GN7V-47804 or GN7V-46484 or GM-DAPA

4. meso-2,6-Diaminoheptanedioate carboxy-lyase
   meso-diaminopimelate + H+ -> CO2 + L-Lysine  (compartment p)
   Genes: GN7V-48527 or GN7V-49007 or GN7V-52951 or GN7V-58859

5. LL-2,6-Diaminoheptanedioate 2-epimerase
   L,L-diaminopimelate <-> meso-diaminopimelate  (compartment p)
   Genes: GN7V-56552 or GN7V-62720

6. 4-hydroxy-tetrahydrodipicolinate reductase
   (2S,4S)-4-hydroxy-2,3,4,5-tetrahydrodipicolinate + NADPH + H+ -> (S)-2,3,4,5-tetrahydrodipicolinate + NADP+ + H2O  (cytosol)
   Genes: GN7V-64613 or GN7V-65455 or GN7V-66798 or GN7V-41862 or GN7V-56626

Genes: GN7V-45187, GN7V-50871, GN7V-42560, GN7V-43545, GN7V-44712, GN7V-49052, GN7V-54425, GN7V-60591, GN7V-64126, GN7V-48527, GN7V-49007, GN7V-52951, GN7V-58859, GN7V-56552, GN7V-62720, GN7V-58264, GN7V-47804, GN7V-46484, GM-DAPA, GN7V-64613, GN7V-65455, GN7V-66798, GN7V-41862, GN7V-56626

Subsystem: L-lysine biosynthesis I